One subsystem of iMO1086 (pauljensen/metdraw), a genome-scale metabolic model of Pseudomonas aeruginosa PAO1: 6 reactions and 11 genes.

1. 2'-Deoxyadenosine 5'-monophosphate phosphohydrolase
   dAMP + H2O -> Orthophosphate + Deoxyadenosine  (cytoplasm)
   Genes: surE

2. dethiobiotin:sulfur sulfurtransferase
   2 S-Adenosyl-L-methionine + Sulfur + Dethiobiotin -> 2 L-Methionine + 2 5'-Deoxyadenosine + Biotin  (cytoplasm)
   Genes: bioB

3. trans,cis-hexadec-2,9-dienoyl-acp 2-reductase
   trans,cis-hexadec-2,9-dienoyl-acp + H+ + NADH -> cis-9-hexadecenoyl-acp + NAD+  (cytoplasm)
   Genes: fabI

4. Acetoacetate:CoA ligase (AMP-forming)
   Acetoacetate + ATP + CoA -> Pyrophosphate + Acetoacetyl-CoA + AMP  (cytoplasm)
   Genes: PA1997

5. peptide transport in via ABC transport
   peptide [extracellular] + H2O [cytoplasm] + ATP [cytoplasm] -> ADP [cytoplasm] + Orthophosphate [cytoplasm] + peptide [cytoplasm] + H+ [cytoplasm]
   Genes: PA1807 and (PA1808 or PA1809) and PA1810

6. alginate o-acetyltransferase
   Epimerized Alginate Dimer + Acetyl-ACP -> Acetylated Alginate + acyl carrier protein  (cytoplasm)
   Genes: algJ or algI or algF

Subsystem: Tryptophan metabolism